Model Exported from COBRA Toolbox (emilpaulitz/PCM): MetaCyc:methylerythritol phosphate pathway II
Organism: an organism or community that the file does not name
9 reactions and 12 genes.

1. 1-deoxy-D-xylulose-5-phosphate_isomeroreductase, EC 1.1.1.267
   NADP+ + 2-C-Methyl-D-erythritol_4-phosphate <-> NADPH + H+, proton + 1-Deoxy-D-xylulose_5-phosphate  (chloroplast)
   Genes: KIW84_041834 or KIW84_046107
   KEGG R05688

2. isopentenyl-diphosphate:ferredoxin oxidoreductase, EC 1.17.7.4
   2 H+, proton + 2 Reduced ferredoxin + [PR0101] 1-Hydroxy-2-methyl-2-butenyl_4-diphosphate -> H2O, water + [PR0101] Isopentenyl_diphosphate + 2 Oxidized ferredoxin  (chloroplast)
   Genes: KIW84_074348 or lcl_JAMSHJ010000007.1_prot_KAI5388635.1_6231

3. isopentenyl-diphosphate Delta3-Delta2-isomerase, EC 5.3.3.2
   [PR0101] Isopentenyl_diphosphate <-> Dimethylallyl_diphosphate  (chloroplast)
   Genes: KIW84_033422

4. dimethylallyl diphosphate:ferredoxin oxidoreductase, EC 1.17.7.4
   2 H+, proton + 2 Reduced ferredoxin + [PR0101] 1-Hydroxy-2-methyl-2-butenyl_4-diphosphate -> H2O, water + 2 Oxidized ferredoxin + Dimethylallyl_diphosphate  (chloroplast)
   Genes: KIW84_074348 or lcl_JAMSHJ010000007.1_prot_KAI5388635.1_6231

5. 1-deoxy-D-xylulose-5-phosphate_synthase, EC 2.2.1.7
   Pyruvate + H+, proton + Glyceraldehyde 3-phosphate -> CO2, carbon dioxide + 1-Deoxy-D-xylulose_5-phosphate  (chloroplast)
   Genes: KIW84_041058 or KIW84_043484 or lcl_JAMSHJ010000004.1_prot_KAI5415873.1_1549 or lcl_JAMSHJ010000004.1_prot_KAI5415874.1_1550
   KEGG R05636

6. 2-C-methyl-D-erythritol 4-phosphate cytidylyltransferase, EC 2.7.7.60
   Cytidine triphosphate + H+, proton + 2-C-Methyl-D-erythritol_4-phosphate <-> Diphosphate, Pyrophosphate + 4-Cytidine_5-diphospho-2-C-methyl-D-erythritol  (chloroplast)
   KEGG R05633

7. CDP-ME_kinase, EC 2.7.1.148
   Adenosine 5-triphosphate + 4-Cytidine_5-diphospho-2-C-methyl-D-erythritol -> Adenosine 5-diphosphate + H+, proton + 2-Phospho-4-cytidine_5-diphospho-2-C-methyl-D-erythritol  (chloroplast)
   Genes: KIW84_055507
   KEGG R05634

8. (E)-4-hydroxy-3-methylbut-2-enyl-diphosphate synthase, EC 1.17.7.1
   H+, proton + 2 Reduced ferredoxin + 2-C-Methyl-D-erythritol 2 4-cyclodiphosphate -> H2O, water + 2 Oxidized ferredoxin + [PR0101] 1-Hydroxy-2-methyl-2-butenyl_4-diphosphate  (chloroplast)
   Genes: lcl_JAMSHJ010000005.1_prot_KAI5413190.1_10983
   KEGG R08689

9. 2-Phospho-4-(cytidine 5'-diphospho)-2-C-methyl-D-erythritol CMP-lyase (cyclizing), EC 4.6.1.12
   2-Phospho-4-cytidine_5-diphospho-2-C-methyl-D-erythritol -> Cytidine 5-monophosphate + 2-C-Methyl-D-erythritol 2 4-cyclodiphosphate  (chloroplast)
   Genes: KIW84_025372